AGORA2 Salmonella enterica subsp enterica serovar Enteritidis str 17927: Alanine and aspartate metabolism
Organism: Salmonella enterica subsp enterica serovar Enteritidis str 17927
12 reactions and 22 genes.

1. Alanine Racemase (ALAR), EC 5.1.1.1
   L-alanine <-> D-alanine  (cytosol)
   Genes: 984212.3.350.peg or 984212.3.4343.peg

2. D-alanine--D-alanine ligase (EC 6.3.2.4) (ALAALA)
   2 D-alanine + ATP -> ADP + D-Alanyl-D-alanine + H+ + phosphate  (cytosol)

3. D-Amino acid dehydrogenase (DAAD), EC 1.4.99.1
   D-alanine + FAD + H2O -> FADH2 + Ammonium + Pyruvate  (cytosol)
   Genes: SEEE7927_RS25905

4. N-Acetyl-L-Aspartate Amidohydrolase (NACASPAH), EC 3.5.1.15
   N-acetyl-L-aspartate(2-) + H2O -> Acetate + L-aspartate  (cytosol)
   Genes: WP_000106464.1 or SEEE7927_RS37310

5. Argininosuccinate Synthase (ARGSS), EC 6.3.4.5
   L-aspartate + ATP + L-citrulline -> AMP + N(omega)-(L-Arginino)succinate + H+ + Diphosphate  (cytosol)
   Genes: 984212.3.2159_23.peg

6. Argininosuccinate Lyase (ARGSL), EC 4.3.2.1
   N(omega)-(L-Arginino)succinate <-> L-arginine + Fumarate  (cytosol)
   Genes: 984212.3.2838_25.peg or 984212.3.3351_26.peg

7. Asparagine Synthase (Glutamine-Hydrolysing) (ASNS1), EC 6.3.5.4
   L-aspartate + ATP + L-glutamine + H2O -> AMP + L-asparagine + L-glutamate + H+ + Diphosphate  (cytosol)
   Genes: 984212.3.1383_11.peg

8. L Aspartate ammonia ligase ADP forming (ASPNH4L)
   L-aspartate + ATP + Ammonium <-> ADP + L-asparagine + H+ + phosphate  (cytosol)
   Genes: SEEE7927_RS36845 or WP_000442833.1

9. L-Asparagine Amidohydrolase / Cyanoamino Acid Metabolism / Nitrogen Metabolism Ec:3.5.1.1 Ec:3.5.1.38 (r0127)
   L-asparagine + H2O -> L-aspartate + Ammonium  (cytosol)
   Genes: 984212.3.1517_15.peg or 984212.3.2626_15.peg or 984212.3.2761_16.peg

10. asparagine synthetase (ASNS2), EC 6.3.1.1
   L-aspartate + ATP + Ammonium -> AMP + L-asparagine + H+ + Diphosphate  (cytosol)
   Genes: 984212.3.3240.peg

11. L-aspartase (ASPT), EC 4.3.1.1
   L-aspartate -> Fumarate + Ammonium  (cytosol)
   Genes: WP_000069440.1 or SEEE7927_RS45010

12. Aspartate Transaminase (ASPTA), EC 2.6.1.1
   2-Oxoglutarate + L-aspartate <-> L-glutamate + Oxaloacetate  (cytosol)
   Genes: 984212.3.152.peg or 984212.3.2300.peg or 984212.3.3285.peg or 984212.3.3370.peg or 984212.3.515.peg